One subsystem of 2807624.3 (emmamglass/PATHGENN), a genome-scale metabolic model of Staphylococcus sp. SM9054: 70 reactions and 54 genes.
The model file names no subsystems; reactions are grouped by the subsystem or pathway that their identifiers have in BiGG, VMH, KEGG or MetaCyc, so a group may be only a fragment of its pathway.
Identifiers like sac:SACOL1216 are KEGG genes, often of other species, which seem to stand in for this genome's matching genes.

reaction | equation | compartment | EC | gene rule | PMID
ODCase | Orotidylic acid + H+ => UMP + CO2 | cytosol | 4.1.1.23 | sac:SACOL1216 | -
Rxnqt-4150 | H2O + UMP => Uridine + Phosphate | cytosol | 3.1.3.5 | pgin:FRZ67_10295 or sdp:NCTC12225_02140 or smus:C7J88_06165 or nmk:CHR53_23625 | -
ITP:uridine 5'-phosphotransferase | ITP + Uridine <=> H+ + IDP + UMP | cytosol | 2.7.1.48 | sau:SA1439 or dva:DAD186_15460 | -
ITP:cytidine 5'-phosphotransferase | ITP + Cytidine <=> CMP + H+ + IDP | cytosol | 2.7.1.48 | sau:SA1439 or dva:DAD186_15460 | -
dUTP:uridine 5'-phosphotransferase | Uridine + dUTP <=> H+ + UMP + dUDP | cytosol | 2.7.1.48 | sau:SA1439 or dva:DAD186_15460 | -
dGTP:uridine 5'-phosphotransferase | dGTP + Uridine <=> H+ + UMP + dGDP | cytosol | 2.7.1.48 | sau:SA1439 or dva:DAD186_15460 | -
GTP:uridine 5'-phosphotransferase | GTP + Uridine <=> GDP + H+ + UMP | cytosol | 2.7.1.48 | sau:SA1439 or dva:DAD186_15460 | -
UTP:uridine 5'-phosphotransferase | UTP + Uridine <=> UDP + H+ + UMP | cytosol | 2.7.1.48 | sau:SA1439 or dva:DAD186_15460 | -
dCTP:uridine 5'-phosphotransferase | Uridine + dCTP <=> H+ + UMP + dCDP | cytosol | 2.7.1.48 | sau:SA1439 or dva:DAD186_15460 | -
dTTP:uridine 5'-phosphotransferase | Uridine + TTP <=> H+ + UMP + dTDP | cytosol | 2.7.1.48 | sau:SA1439 or dva:DAD186_15460 | -
ATP:uridine 5'-phosphotransferase | ATP + Uridine <=> ADP + H+ + UMP | cytosol | 2.7.1.48 | sau:SA1439 or dva:DAD186_15460 | -
dATP:uridine 5'-phosphotransferase | dATP + Uridine <=> H+ + UMP + dADP | cytosol | 2.7.1.48 | sau:SA1439 or dva:DAD186_15460 | -
Ump Kinase | ATP + H+ + UMP <=> ADP + UDP | cytosol | 2.7.4.14, 2.7.4.22, 2.7.4.4 | sau:SA1309 or sau:SA1101 | -
dATP:cytidine 5'-phosphotransferase | dATP + Cytidine <=> CMP + H+ + dADP | cytosol | 2.7.1.48 | sau:SA1439 or dva:DAD186_15460 | -
Dtdp Phosphotransferase | dTDP + ATP <=> TTP + ADP | cytosol | 2.7.4.6 | sau:SA1301 | -
dTTP:cytidine 5'-phosphotransferase | TTP + Cytidine <=> CMP + H+ + dTDP | cytosol | 2.7.1.48 | sau:SA1439 or dva:DAD186_15460 | -
Thymidylate Kinase | ATP + H+ + dTMP <=> ADP + dTDP | cytosol | 2.7.4.12, 2.7.4.13, 2.7.4.9 | sau:SA0440 | -
Dcdp Phosphotransferase | dCDP + ATP <=> dCTP + ADP | cytosol | 2.7.4.6 | sau:SA1301 | -
dCTP:cytidine 5'-phosphotransferase | dCTP + Cytidine <=> CMP + H+ + dCDP | cytosol | 2.7.1.48 | sau:SA1439 or dva:DAD186_15460 | -
2'-Deoxycytidine diphosphate:oxidized-thioredoxin 2'-oxidoreductase | CDP + trdrd <=> H2O + dCDP + trdox | cytosol | 1.17.4.1 | pzi:CWO85_01355 or sau:SA0687 or sam:MW0693 | -
Cytidylate Kinase | ATP + H+ + dCMP <=> ADP + dCDP | cytosol | 2.7.4.14, 2.7.4.25 | sau:SA1309 | -
Thioredoxin Reductase (Nadph) | trdox + NADPH + H+ <=> trdrd + NADP | cytosol | 1.6.4.5, 1.8.1.9 | elm:ELI_0642 or msal:DSM43276_02439 or sphz:E3D81_00260 or tnr:Thena_0898 or kyr:CVV65_01460 or sav:SAV1480 or myn:MyAD_13165 or sau:SA0719 or rpa:RPA3954 or fpf:DCC35_03125 | -
2'-Deoxyuridine 5'-diphosphate:oxidized-thioredoxin | UDP + trdrd <=> H2O + dUDP + trdox | cytosol | 1.17.4.1 | pzi:CWO85_01355 or sau:SA0687 or sam:MW0693 | -
Dudp Phosphotransferase | dUDP + ATP <=> ADP + dUTP | cytosol | 2.7.4.6 | sau:SA1301 | -
Dutp Pyrophosphatase | dUTP + H2O => dUMP + PPi + 2 H+ | cytosol | 3.6.1.19, 3.6.1.23 | sam:MW1034 or sala:ESZ53_13140 | -
5'-Nucleotidase (Dump) | H2O + dUMP => Deoxyuridine + Phosphate | cytosol | 3.1.3.5 | pgin:FRZ67_10295 or sdp:NCTC12225_02140 or smus:C7J88_06165 or nmk:CHR53_23625 or msq:BKP64_14525 | -
ATP:deoxyuridine 5'-phosphotransferase | ATP + Deoxyuridine <=> ADP + H+ + dUMP | cytosol | 2.7.1.21 | sam:MW2043 | -
5,10-Methylenetetrahydrofolate:dUMP C-methyltransferase | 5-10-Methylenetetrahydrofolate + dUMP => dTMP + Dihydrofolate | cytosol | 2.1.1.45 | sar:SAR1440 | -
5'-nucleotidase (dTMP) | dTMP + H2O => Thymidine + Phosphate | cytosol | 3.1.3.35, 3.1.3.5 | pgin:FRZ67_10295 or sdp:NCTC12225_02140 or smus:C7J88_06165 or nmk:CHR53_23625 or msq:BKP64_14525 | -
ATP:thymidine 5'-phosphotransferase | Thymidine + ATP <=> dTMP + ADP + H+ | cytosol | 2.7.1.21 | sam:MW2043 | -
Thymidine:Phosphate Deoxy-Alpha-D-Ribosyltransferase | Phosphate + Thymidine <=> deoxyribose-1-phosphate + Thymine | cytosol | 2.4.2.2, 2.4.2.4 | sah:SaurJH1_2210 | -
5-Methylcytosine aminohydrolase | 5-Methylcytosine + H2O + H+ <=> Thymine + NH3 | cytosol | 3.5.4.1 | sfa:Sfla_2548 | -
deoxyuridine:orthophosphate 2-deoxy-D-ribosyltransferase | Phosphate + Deoxyuridine <=> Uracil + deoxyribose-1-phosphate | cytosol | 2.4.2.1, 2.4.2.23, 2.4.2.3 | sah:SaurJH1_2210 or sau:SA1940 or sau:SA0131 | -
5-ribosyluracil 5-phosphate synthetase | Uracil + ribose-5-phosphate <=> Pseudouridine 5'-phosphate + H2O | cytosol | 3.2.-.-, 4.2.1.70 | sam:MW0289 | -
ATP:pseudouridine 5'-phosphotransferase | Pseudouridine + ATP <=> ADP + H+ + Pseudouridine 5'-phosphate | cytosol | 2.7.1.83 | sav:SAV0311 | -
UMP diphosphorylase | Uracil + PRPP => PPi + H+ + UMP | cytosol | 2.4.2.9 | sau:SA1041 or sau:SA1914 | -
Uridine:Phosphate Alpha-D-Ribosyltransferase | Phosphate + Uridine <=> Uracil + Ribose 1-phosphate | cytosol | 2.4.2.2, 2.4.2.3 | sah:SaurJH1_2210 | -
Cytidine:orthophosphate alpha-D-ribosyltransferase | Cytosine + Ribose 1-phosphate => Phosphate + Cytidine | cytosol | 2.4.2.2 | sah:SaurJH1_2210 | -
UTP:cytidine 5'-phosphotransferase | UTP + Cytidine <=> UDP + CMP + H+ | cytosol | 2.7.1.48 | sau:SA1439 or dva:DAD186_15460 | -
dUTP:cytidine 5'-phosphotransferase | dUTP + Cytidine <=> CMP + H+ + dUDP | cytosol | 2.7.1.48 | sau:SA1439 or dva:DAD186_15460 | -
ATP:dUMP phosphotransferase | ATP + H+ + dUMP <=> ADP + dUDP | cytosol | 2.7.4.4, 2.7.4.9 | sau:SA0440 | -
dGTP:cytidine 5'-phosphotransferase | dGTP + Cytidine <=> CMP + H+ + dGDP | cytosol | 2.7.1.48 | sau:SA1439 or dva:DAD186_15460 | -
ATP:cytidine 5'-phosphotransferase | ATP + Cytidine <=> ADP + CMP + H+ | cytosol | 2.7.1.-, 2.7.1.213, 2.7.1.48 | sau:SA1439 or dva:DAD186_15460 | -
GTP:cytidine 5'-phosphotransferase | GTP + Cytidine <=> GDP + CMP + H+ | cytosol | 2.7.1.-, 2.7.1.48 | sau:SA1439 or dva:DAD186_15460 | -
Cytidine Deaminase | H2O + H+ + Cytidine <=> NH3 + Uridine | cytosol | 3.5.4.5 | sau:SA1397 | -
Dcmp Aminohydrolase | H2O + H+ + dCMP <=> NH3 + dUMP | cytosol | 3.5.4.12 | sau:SA1417 | -
Deoxycytidine aminohydrolase | H2O + H+ + Deoxycytidine <=> NH3 + Deoxyuridine | cytosol | 3.5.4.14, 3.5.4.5 | sau:SA1397 | -
CARBPSYN-RXN | H2O + 2 ATP + L-Glutamine + H2CO3 => 2 ADP + Phosphate + L-Glutamate + 2 H+ + Carbamoylphosphate | cytosol | 6.3.5.5 | haxi:HAALTHF_04080n or sas:SAS1137 or sau:SA1045 | -
ASPCARBTRANS-RXN | L-Aspartate + Carbamoylphosphate => N-Carbamoyl-L-aspartate + Phosphate + H+ | cytosol | 2.1.3.2 | sau:SA1043 | -
Dihydroorotase | H+ + N-Carbamoyl-L-aspartate <=> H2O + S-Dihydroorotate | cytosol | 3.5.2.3 | sah:SaurJH1_1285 | -
(S)-Dihydroorotate:Nad+ Oxidoreductase | S-Dihydroorotate + NAD <=> Orotate + NADH + H+ | cytosol | 1.3.1.14, 1.3.3.2 | metz:METMT2_1214 | -
OPRT | PPi + H+ + Orotidylic acid <=> PRPP + Orotate | cytosol | 2.4.2.10 | sau:SA1048 | -
Dihydroorotate Dehydrogenase (Ambiguous) | O2 + S-Dihydroorotate => H2O2 + Orotate | cytosol | 1.3.3.1, 1.3.98.1 | sac:SACOL2606 | -
Cytidine-5'-Monophosphate Phosphohydrolase | CMP + H2O => Cytidine + Phosphate | cytosol | 3.1.3.5, 3.1.3.91 | pgin:FRZ67_10295 or sdp:NCTC12225_02140 or smus:C7J88_06165 or nmk:CHR53_23625 | -
ATP:UDP phosphotransferase | ATP + UDP <=> ADP + UTP | cytosol | 2.7.4.6 | sau:SA1301 | -
CTP synthase | H2O + ATP + L-Glutamine + UTP => ADP + Phosphate + L-Glutamate + CTP + 2 H+ | cytosol | 6.3.4.2 | sau:SA1929 or hhm:BN341_18130 | -
ATP:CDP phosphotransferase | ATP + CDP <=> ADP + CTP | cytosol | 2.7.4.6 | sau:SA1301 | -
Utp:Ammonia Ligase (Adp-Forming) | ATP + NH3 + UTP => ADP + Phosphate + CTP + 2 H+ | cytosol | 6.3.4.2 | sau:SA1929 or hhm:BN341_18130 | -
Atp:2'-Deoxy-5-Hydroxymethylcytidine-5'-Diphosphate Phosphotransferase | 2'-Deoxy-5-hydroxymethylcytidine-5'-diphosphate + ATP <=> 2'-Deoxy-5-hydroxymethylcytidine-5'-triphosphate + ADP | cytosol | 2.7.4.6 | sau:SA1301 | -
2',3'-Cyclic UMP 3'-nucleotidohydrolase | 2',3'-Cyclic UMP + H2O <=> 3'-UMP + H+ | cytosol | 3.1.4.16 | suf:SARLGA251_01190 or skl:C7J89_10895 or smus:C7J88_06165 or nmk:CHR53_23625 | -
3'-nucleotidase (3'-UMP) | H2O + 3'-UMP => Phosphate + Uridine | cytosol | 3.1.3.6 | suf:SARLGA251_01190 or skl:C7J89_10895 or smus:C7J88_06165 or nmk:CHR53_23625 | -
2',3'-Cyclic CMP 3'-nucleotidohydrolase | 2',3'-Cyclic CMP + H2O <=> 3'-CMP + H+ | cytosol | 3.1.4.16 | suf:SARLGA251_01190 or skl:C7J89_10895 or smus:C7J88_06165 or nmk:CHR53_23625 | -
3'-nucleotidase (3'-cMP) | H2O + 3'-CMP => Phosphate + Cytidine | cytosol | 3.1.3.6 | suf:SARLGA251_01190 or skl:C7J89_10895 or smus:C7J88_06165 or nmk:CHR53_23625 | -
Cytosine aminohydrolase | Cytosine + H2O + H+ => Uracil + NH3 | cytosol | 3.5.4.1 | sfa:Sfla_2548 | -
Cytidylate Kinase | ATP + CMP + H+ <=> ADP + CDP | cytosol | 2.7.4.14, 2.7.4.25 | sau:SA1309 | -
(Z)-3-ureidoacrylate-peracid amidohydrolase | (2Z)-3-(carbamoylamino)prop-2-eneperoxoic acid + H2O <=> (2Z)-3-aminoprop-2-eneperoxoic acid + H+ + Carbamate | cytosol | 3.5.1.-, 3.5.1.110 | rhz:RHPLAN_37880 | -
Ureidoacrylate Amidohydrolase | (2Z)-3-(carbamoylamino)prop-2-enoate + H2O => (2Z)-3-aminoprop-2-enoate + H+ + Carbamate | cytosol | 3.5.1.110 | rhz:RHPLAN_37880 | -
3-Hydroxypropionate:Nadp+ Oxidoreductase | Hydracrylic acid + NADP <=> NADPH + H+ + 3-Oxopropanoate | cytosol | 1.1.1.-, 1.1.1.298 | aev:EI546_11565 | -
5'-Nucleotidase (Dcmp) | dCMP + H2O => Deoxycytidine + Phosphate | cytosol | 3.1.3.-, 3.1.3.5 | pgin:FRZ67_10295 or sdp:NCTC12225_02140 or smus:C7J88_06165 or nmk:CHR53_23625 or msq:BKP64_14525 | -
ATP:deoxycitidine 5'-phosphotransferase | ATP + Deoxycytidine <=> ADP + H+ + dCMP | cytosol | 2.7.1.145, 2.7.1.74 | sac:SACOL0603 | -

Subsystem: Pyrimidine metabolism